Cardiolipin Biosynthesis CL(i-12:0/18:2(9Z,11Z)/a-15:0/i-13:0) (SMP0049165, PW050073)

Organism: Homo sapiens
Category: Disease

Steps
1. NADH + Dihydroxyacetone phosphate + Hydrogen Ion => NAD + Glycerol 3-phosphate; enzyme: Glycerol-3-phosphate dehydrogenase [NAD(+)], cytoplasmic (GPD1)
2. Isododecanoyl-CoA + Glycerol 3-phosphate => Coenzyme A + LPA(i-12:0/0:0); enzyme: Glycerol-3-phosphate acyltransferase 1, mitochondrial (GPAM)
3. LPA(i-12:0/0:0) + (9Z,11Z)-Octadecadienoyl-CoA => Coenzyme A + PA(i-12:0/18:2(9Z,11Z)); enzyme: 1-acyl-sn-glycerol-3-phosphate acyltransferase epsilon (AGPAT5)
4. Cytidine triphosphate + PA(i-12:0/18:2(9Z,11Z)) => CDP-DG(i-12:0/18:2(9Z,11Z)) + Pyrophosphate; enzyme: Phosphatidate cytidylyltransferase 2 (CDS2); EC 2.7.7.41
5. CDP-DG(i-12:0/18:2(9Z,11Z)) + Glycerol 3-phosphate => Cytidine monophosphate + PGP(i-12:0/18:2(9Z,11Z)); enzyme: CDP-diacylglycerol--glycerol-3-phosphate 3-phosphatidyltransferase, mitochondrial (PGS1); EC 2.7.8.5
6. PGP(i-12:0/18:2(9Z,11Z)) + Water => PG(i-12:0/18:2(9Z,11Z)) + Phosphate; enzyme: Phosphatidylglycerophosphatase and protein-tyrosine phosphatase 1 (PTPMT1)
7. CDP-DG(a-15:0/i-13:0) + PG(i-12:0/18:2(9Z,11Z)) => Cytidine monophosphate + CL(i-12:0/18:2(9Z,11Z)/a-15:0/i-13:0); enzyme: Cardiolipin synthase (CRLS1)

Linked pathways
Glycolysis via Dihydroxyacetone phosphate

Proteins
Phosphatidate cytidylyltransferase 2 (CDS2, O95674); Cardiolipin synthase (CRLS1, Q9UJA2); CDP-diacylglycerol--glycerol-3-phosphate 3-phosphatidyltransferase, mitochondrial (PGS1, Q32NB8); Glycerol-3-phosphate acyltransferase 1, mitochondrial (GPAM, Q9HCL2); Glycerol-3-phosphate dehydrogenase [NAD(+)], cytoplasmic (GPD1, P21695); Phosphatidylglycerophosphatase and protein-tyrosine phosphatase 1 (PTPMT1, Q8WUK0); 1-acyl-sn-glycerol-3-phosphate acyltransferase epsilon (AGPAT5, Q9NUQ2)

Metabolites
(9Z,11Z)-Octadecadienoyl-CoA; CDP-DG(a-15:0/i-13:0); CDP-DG(i-12:0/18:2(9Z,11Z)); CL(i-12:0/18:2(9Z,11Z)/a-15:0/i-13:0); Coenzyme A; Cytidine monophosphate; Cytidine triphosphate; Dihydroxyacetone phosphate; Glycerol 3-phosphate; Hydrogen Ion; Isododecanoyl-CoA; LPA(i-12:0/0:0); NAD; NADH; PA(i-12:0/18:2(9Z,11Z)); PG(i-12:0/18:2(9Z,11Z)); PGP(i-12:0/18:2(9Z,11Z)); Phosphate; Pyrophosphate; Water

Summary
Cardiolipin (CL) is an important component of the inner mitochondrial membrane where it constitutes about 20% of the total lipid composition. It is essential for the optimal function of numerous enzymes that are involved in mitochondrial energy metabolism. (Wikipedia) Cardiolipin biosynthesis occurs mainly in the mitochondria, but there also exists an alternative synthesis route for CDP-diacylglycerol that takes place in the endoplasmic reticulum. This second route may supplement this pathway. All membrane-localized enzymes are coloured dark green in the image. First, dihydroxyacetone phosphate (or glycerone phosphate) from glycolysis is used by the cytosolic enzyme glycerol-3-phosphate dehydrogenase [NAD(+)] to synthesize sn-glycerol 3-phosphate. Second, the mitochondrial outer membrane enzyme glycerol-3-phosphate acyltransferase esterifies an acyl-group to the sn-1 position of sn-glycerol 3-phosphate to form 1-acyl-sn-glycerol 3-phosphate (lysophosphatidic acid or LPA). Third, the enzyme 1-acyl-sn-glycerol-3-phosphate acyltransferase converts LPA into phosphatidic acid (PA or 1,2-diacyl-sn-glycerol 3-phosphate) by esterifying an acyl-group to the sn-2 position of the glycerol backbone. PA is then transferred to the inner mitochondrial membrane to continue cardiolipin synthesis. Fourth, magnesium-dependent phosphatidate cytidylyltransferase catalyzes the conversion of PA into CDP-diacylglycerol. Fifth, CDP-diacylglycerol--glycerol-3-phosphate 3-phosphatidyltransferase synthesizes phosphatidylglycerophosphate (PGP). Sixth, phosphatidylglycerophosphatase and protein-tyrosine phosphatase dephosphorylates PGP to form phosphatidylglycerol (PG). Last, cardiolipin synthase catalyzes the synthesis of cardiolipin by transferring a phosphatidyl group from a second CDP-diacylglycerol to PG. It requires a divalent metal cation cofactor. Newly synthesized cardiolipins undergo remodeling, a process carried out by the enzyme tafazzin. A mutated tafazzin gene disrupts this post-synthetic remodeling and causes Barth syndrome (BTHS), an X-linked human disease (PMID: 16973164). BTHS patients seem to lack acyl specificity and consequently, many potential cardiolipin species can exist (PMID: 16226238).

References
PMID 16678169, PMID 21173190, PMID 22409430, PMID 18238778, PMID 16460752, PMID 24549054, PMID 7772607, PMID 14702039, PMID 17974005